Pseudomonas_A_stutzeri_MAG_01__testmultiplegenomes_RAST_fbamodel_SEED_model (TheMEMOLab/SalmonMicrobialGenomeAtlas_SMGA): Fructose and mannose metabolism
Organism: an organism or community that the file does not name
8 reactions and 9 genes.
The model file names no subsystems; reactions are grouped by the subsystem or pathway that their identifiers have in BiGG, VMH, KEGG or MetaCyc, so a group may be only a fragment of its pathway.

1. D-Fructose 1-phosphate D-glyceraldehyde-3-phosphate-lyase, EC 4.1.2.13
   D-fructose-1-phosphate <-> Glycerone-phosphate + D-Glyceraldehyde  (cytosol_0)
   Genes: Pseudomonas_A_stutzeri_MAG_01__testmultiplegenomes.RAST.CDS.553

2. ATP:D-fructose-1-phosphate 6-phosphotransferase, EC 2.7.1.56
   ATP + D-fructose-1-phosphate -> ADP + H+ + D-fructose-1,6-bisphosphate  (cytosol_0)
   Genes: Pseudomonas_A_stutzeri_MAG_01__testmultiplegenomes.RAST.CDS.63 or Pseudomonas_A_stutzeri_MAG_01__testmultiplegenomes.RAST.CDS.3568

3. GDP-L-fucose:NADP+ 4-oxidoreductase (3,5-epimerizing), EC 1.1.1.271
   NADP + GDP-L-fucose <-> NADPH + H+ + GDP-4-dehydro-D-rhamnose  (cytosol_0)
   Genes: Pseudomonas_A_stutzeri_MAG_01__testmultiplegenomes.RAST.CDS.3885

4. D-Mannitol:NAD+ 2-oxidoreductase, EC 1.1.1.11, 1.1.1.124, 1.1.1.138
   NAD + D-Mannitol <-> NADH + H+ + D-Fructose  (cytosol_0)
   Genes: Pseudomonas_A_stutzeri_MAG_01__testmultiplegenomes.RAST.CDS.1229

5. D-Mannose 6-phosphate 1,6-phosphomutase, EC 5.4.2.8
   D-mannose-6-phosphate <-> D-Mannose1-phosphate  (cytosol_0)
   Genes: Pseudomonas_A_stutzeri_MAG_01__testmultiplegenomes.RAST.CDS.2816

6. GTP:alpha-D-mannose-1-phosphate guanylyltransferase, EC 2.7.7.13
   GTP + D-Mannose1-phosphate -> PPi + GDP-mannose  (cytosol_0)
   Genes: Pseudomonas_A_stutzeri_MAG_01__testmultiplegenomes.RAST.CDS.3887 or Pseudomonas_A_stutzeri_MAG_01__testmultiplegenomes.RAST.CDS.937

7. GDP mannose 4 6 hydro lyase GDP 4 dehydro 6 deoxy D mannose forming, EC 4.2.1.47
   GDP-mannose -> H2O + GDP-4-dehydro-D-rhamnose  (cytosol_0)
   Genes: Pseudomonas_A_stutzeri_MAG_01__testmultiplegenomes.RAST.CDS.3884

8. GDP:D-mannose-1-phosphate guanylyltransferase, EC 2.7.7.22
   GDP + D-Mannose1-phosphate -> Phosphate + GDP-mannose  (cytosol_0)
   Genes: Pseudomonas_A_stutzeri_MAG_01__testmultiplegenomes.RAST.CDS.3887 or Pseudomonas_A_stutzeri_MAG_01__testmultiplegenomes.RAST.CDS.937